AGORA2 Moraxella catarrhalis 46P47B1: Others
Organism: Moraxella catarrhalis 46P47B1
3 reactions and 5 genes.
Reactions are grouped by the subsystem they have in other AGORA2 strains.

- NADP+ + Protein dithiol <=> H+ + NADPH + Protein disulfide in the cytoplasm. NADPH protein-disulfide oxidoreductase, encoded by E9M_RS02130.
- ATP + Dephospho-CoA + H+ <=> Adenine + 2-(5-triphosphoribosyl)-3-dephospho-CoA in the cytoplasm. triphosphoribosyl-dephospho-CoA synthase, encoded by upp or E9M_RS04860.
- H2O + Peptide-L-methionine + Oxidized thioredoxin <=> Peptide-L-methionine (R)-S-oxide + Reduced thioredoxin in the cytoplasm. Peptide-methionine thioredoxin-disulfide S-oxidoreductase, encoded by E9M_RS07860 or E9M_RS07615.